Gut microbiome atlas model msp_0048: Aminobenzoate degradation
Organism: [Eubacterium] sp. CAG:38 (metagenomic species pangenome msp_0048)
4 reactions.
The model file names no subsystems; reactions are grouped by the subsystem or pathway that their identifiers have in BiGG, VMH, KEGG or MetaCyc, so a group may be only a fragment of its pathway.

- NADPH + H+ + Chinone -> NADP + Quinol in the cytosol. NADPH:p-benzoquinone oxidoreductase (EC 1.6.5.6, 1.6.5.2), no gene assigned.
- H2O + Benzamide -> NH3 + Benzoate in the cytosol. Acylamide aminohydrolase (EC 3.5.1.4), no gene assigned.
- 2 H2O + Cyanobenzene <-> NH3 + Benzoate in the cytosol. Nitrile aminohydrolase (EC 3.5.5.1), no gene assigned.
- Acetyl-CoA + 3-Hydroxy-5-oxohexanoate <-> Acetate + 3-Hydroxy-5-oxohexanoyl-CoA in the cytosol. 3-hydroxy-5-oxohexanoyl-CoA:acetate CoA-transferase (EC 2.8.3.8), no gene assigned.